One subsystem of AGORA2 Helicobacter pylori GAM265BSii, a genome-scale metabolic model of Helicobacter pylori GAM265BSii, version 2.01: 7 reactions and 10 genes.
Reactions are grouped by the subsystem they have in other AGORA2 strains.

reaction | equation | compartment | EC | gene rule | PMID
hydroxyethylthiazole kinase | 4-Methyl-5-(2-hydroxyethyl)-thiazole + ATP => 4-Methyl-5-(2-phosphoethyl)-thiazole + ADP + H+ | cytoplasm | 2.7.1.50 | WP_001958083.1 or HMPREF1421_RS05795 | -
thiamine-phosphate diphosphorylase | 2-Methyl-4-amino-5-hydroxymethylpyrimidine diphosphate + 4-Methyl-5-(2-phosphoethyl)-thiazole + H+ => Diphosphate + Thiamin monophosphate | cytoplasm | 2.5.1.3 | HMPREF1421_RS05785 | -
Thiamine-phosphate diphosphorylase | 2-Methyl-4-amino-5-hydroxymethylpyrimidine diphosphate + 4-Methyl-5-[2-(phosphonooxy)ethyl]-1,3-thiazole-2-carboxylate + 2 H+ <=> CO2 + Diphosphate + Thiamin monophosphate | cytoplasm | - | 1159049.3.1252_5.peg | -
hydroxymethylpyrimidine kinase (ATP) | 4-Amino-5-hydroxymethyl-2-methylpyrimidine + ATP => 4-Amino-2-methyl-5-phosphomethylpyrimidine + ADP + H+ | cytoplasm | 2.7.1.49 | HMPREF1421_RS05790 | -
phosphomethylpyrimidine kinase | 4-Amino-2-methyl-5-phosphomethylpyrimidine + ATP => 2-Methyl-4-amino-5-hydroxymethylpyrimidine diphosphate + ADP | cytoplasm | 2.7.4.7 | 1159049.3.1253_18.peg | -
thiazole phosphate synthesis | ATP + L-cysteine + 1-deoxy-D-xylulose 5-phosphate + L-tyrosine => 4-Hydroxy-benzyl alcohol + 4-Methyl-5-(2-phosphoethyl)-thiazole + L-alanine + AMP + CO2 + H2O + H+ + Diphosphate | cytoplasm | - | (HMPREF1421_RS06395 or HMPREF1421_RS09875) and unknown gene and HMPREF1421_RS05625 and unknown genes | -
Thiamin Pyrophosphokinase (Ec 2.7.6.2) | ATP + Thiamin => AMP + H+ + Thiamine diphosphate | cytoplasm | 2.7.6.2 | HMPREF1421_RS03195 | -

Genes: WP_001958083.1, HMPREF1421_RS05795, HMPREF1421_RS05790, 1159049.3.1253_18.peg, HMPREF1421_RS06395, HMPREF1421_RS09875, HMPREF1421_RS05625, HMPREF1421_RS03195, HMPREF1421_RS05785, 1159049.3.1252_5.peg

Subsystem: Thiamine metabolism